Selenocompound metabolism in Lachnospiraceae bacterium hRUG904 / Clostridiales bacterium RUG495 / [Clostridium] sp. CAG:127 (metagenomic species pangenome msp_0039)
Subsystem of Gut microbiome atlas model msp_0039, a genome-scale metabolic model of Lachnospiraceae bacterium hRUG904 / Clostridiales bacterium RUG495 / [Clostridium] sp. CAG:127 (metagenomic species pangenome msp_0039). It holds 6 reactions.
The model file names no subsystems; reactions are grouped by the subsystem or pathway that their identifiers have in BiGG, VMH, KEGG or MetaCyc, so a group may be only a fragment of its pathway.

- H2O + Selenomethionine <-> NH3 + 2-Oxobutyrate + Methaneselenol in the cytosol. Selenomethionine methanethiol-lyase (deaminating) (EC 4.4.1.11), no gene assigned.
- ATP + Selenate <-> PPi + Adenylylselenate in the cytosol. ATP:sulfate adenylyltransferase (EC 2.7.7.4), no gene assigned.
- Selenocysteine + O-Succinylhomoserine <-> Succinate + H+ + Selenocystathionine in the cytosol. O-Succinyl-L-homoserine succinate-lyase (adding cysteine) (EC 2.5.1.48), no gene assigned.
- H2O + Selenocystathionine -> NH3 + Pyruvate + Selenohomocysteine in the cytosol. Selenocystathionine L-homocysteine-lyase (deaminating) (EC 4.4.1.8), no gene assigned.
- Selenocysteine + O-Phosphorylhomoserine <-> Phosphate + H+ + Selenocystathionine in the cytosol. O-Phosphorylhomoserine succinate-lyase (adding cysteine) (EC 2.5.1.48), no gene assigned.
- 3 NADPH + 3 H+ + Selenite -> 3 H2O + 3 NADP + Selenide in the cytosol. Hydrogen selenide:NADP+ oxidoreductase (EC 1.8.1.-), no gene assigned.